SRR9222247.asm1 (Gibbons-Lab/2021_microbiome_course_data): Amino acids and related molecules
Organism: an organism or community that the file does not name
11 reactions and 7 genes.
The model file names no subsystems; reactions are grouped by the subsystem or pathway that their identifiers have in BiGG, VMH, KEGG or MetaCyc, so a group may be only a fragment of its pathway.

reaction | equation | compartment | EC | gene rule | PMID
APATi: Tetrahydrodipicolinate acetyltransferase | Acetyl-CoA + H2O + 2,3,4,5-Tetrahydrodipicolinate <=> N Acetyl L 2 amino 6 oxopimelate + CoA | cytosol | 2.3.1.-, 2.3.1.89 | k79_56_100 | -
APTA1i: Acetyl L L diaminopimelate aminotransferase | N Acetyl L 2 amino 6 oxopimelate + L-Glutamate => N6 Acetyl LL 2 6 diaminopimelate + 2-Oxoglutarate | cytosol | - | k79_65_50 | -
ADPDA: N6 acetyl LL 2 6 diaminoheptanedioate amidohydrolase | N6 Acetyl LL 2 6 diaminopimelate + H2O <=> LL-2,6-Diaminoheptanedioate + Acetate | cytosol | - | k79_92_62 | -
HIBD: 3 hydroxyisobutyrate dehydrogenase | 3-Hydroxy-2-methylpropanoate + NAD+ => 2-Methyl-3-oxopropanoate + H+ + NADH | cytosol | - | k79_71_69 | -
IG3PS_1: Imidazole glycerol 3 phosphate synthase | L-Glutamine + 5-[(5-phospho-1-deoxyribulos-1-ylamino)methylideneamino]-1-(5-phosphoribosyl)imidazole-4-carboxamide => 5-Amino-1-(5-Phospho-D-ribosyl)imidazole-4-carboxamide + D-erythro-1-(Imidazol-4-yl)glycerol 3-phosphate + L-Glutamate + H+ | cytosol | 2.4.2.-, 4.1.3.- | - | -
IZPN_1: Imidazolonepropionase | 4-Imidazolone-5-propanoate + H2O => N-Formimidoyl-L-glutamate | cytosol | 3.5.2.7 | k79_46_27 | -
SALADC2: Sulfinoalanine decarboxylase | L-Cysteate + H+ => CO2 + Taurine | cytosol | 4.1.1.15, 4.1.1.29 | - | -
METSR_R1: L methionine R oxide reductase  trdrd | L methionine R oxide + Reduced thioredoxin => H2O + L-Methionine + Oxidized thioredoxin | cytosol | - | k79_113_39 | -
METSR_R2: L methionine R oxide  H2O2 | Hydrogen peroxide + L-Methionine => H2O + L methionine R oxide | cytosol | - | k79_113_39 | -
METSR_S2: L methionine S oxide reductase  H2O2 | Hydrogen peroxide + L-Methionine => H2O + L Methionine S oxide | cytosol | - | k79_63_65 | -
METSR_S1: L methionine S oxide reductase  trdrd | L Methionine S oxide + Reduced thioredoxin => H2O + L-Methionine + Oxidized thioredoxin | cytosol | 1.8.4.13, 1.8.4.14 | k79_113_39 or k79_63_65 | -

Genes: k79_92_62, k79_56_100, k79_65_50, k79_71_69, k79_46_27, k79_113_39, k79_63_65